Transport [vm, ce] in Saccharomyces cerevisiae S288C
Subsystem of Model Exported from COBRA Toolbox (hongzhonglu/yeast_GEM_multi_omics_analysis), a genome-scale metabolic model of Saccharomyces cerevisiae S288C. It holds 8 reactions.

1. 1-phosphatidyl-1D-myo-inositol 3,5-bisphosphate (1-16:0, 2-16:1) transport, vacuolar membrane-cell envelope
   1-phosphatidyl-1D-myo-inositol 3,5-bisphosphate (1-16:0, 2-16:1) (s_3416) <-> 1-phosphatidyl-1D-myo-inositol 3,5-bisphosphate (1-16:0, 2-16:1) (s_3592)  (cytoplasm)

2. 1-phosphatidyl-1D-myo-inositol 3,5-bisphosphate (1-16:1, 2-16:1) transport, vacuolar membrane-cell envelope
   1-phosphatidyl-1D-myo-inositol 3,5-bisphosphate (1-16:1, 2-16:1) (s_3417) <-> 1-phosphatidyl-1D-myo-inositol 3,5-bisphosphate (1-16:1, 2-16:1) (s_3593)  (cytoplasm)

3. 1-phosphatidyl-1D-myo-inositol 3,5-bisphosphate (1-18:0, 2-16:1) transport, vacuolar membrane-cell envelope
   1-phosphatidyl-1D-myo-inositol 3,5-bisphosphate (1-18:0, 2-16:1) (s_3418) <-> 1-phosphatidyl-1D-myo-inositol 3,5-bisphosphate (1-18:0, 2-16:1) (s_3594)  (cytoplasm)

4. 1-phosphatidyl-1D-myo-inositol 3,5-bisphosphate (1-18:1, 2-16:1) transport, vacuolar membrane-cell envelope
   1-phosphatidyl-1D-myo-inositol 3,5-bisphosphate (1-18:1, 2-16:1) (s_3419) <-> 1-phosphatidyl-1D-myo-inositol 3,5-bisphosphate (1-18:1, 2-16:1) (s_3595)  (cytoplasm)

5. 1-phosphatidyl-1D-myo-inositol 3,5-bisphosphate (1-16:0, 2-18:1) transport, vacuolar membrane-cell envelope
   1-phosphatidyl-1D-myo-inositol 3,5-bisphosphate (1-16:0, 2-18:1) (s_3420) <-> 1-phosphatidyl-1D-myo-inositol 3,5-bisphosphate (1-16:0, 2-18:1) (s_3596)  (cytoplasm)

6. 1-phosphatidyl-1D-myo-inositol 3,5-bisphosphate (1-16:1, 2-18:1) transport, vacuolar membrane-cell envelope
   1-phosphatidyl-1D-myo-inositol 3,5-bisphosphate (1-16:1, 2-18:1) (s_3421) <-> 1-phosphatidyl-1D-myo-inositol 3,5-bisphosphate (1-16:1, 2-18:1) (s_3597)  (cytoplasm)

7. 1-phosphatidyl-1D-myo-inositol 3,5-bisphosphate (1-18:0, 2-18:1) transport, vacuolar membrane-cell envelope
   1-phosphatidyl-1D-myo-inositol 3,5-bisphosphate (1-18:0, 2-18:1) (s_3422) <-> 1-phosphatidyl-1D-myo-inositol 3,5-bisphosphate (1-18:0, 2-18:1) (s_3598)  (cytoplasm)

8. 1-phosphatidyl-1D-myo-inositol 3,5-bisphosphate (1-18:1, 2-18:1) transport, vacuolar membrane-cell envelope
   1-phosphatidyl-1D-myo-inositol 3,5-bisphosphate (1-18:1, 2-18:1) (s_3423) <-> 1-phosphatidyl-1D-myo-inositol 3,5-bisphosphate (1-18:1, 2-18:1) (s_3599)  (cytoplasm)